Primary bile acid biosynthesis in Secundilactobacillus similis DSM 23365 = JCM 2765
Subsystem of Lactobacillus similis DSM 23365 = JCM 2765 (Tjmoutinho/Lactobacillus), a genome-scale metabolic model of Secundilactobacillus similis DSM 23365 = JCM 2765. It holds 8 reactions and 9 genes.
The model file names no subsystems; reactions are grouped by the subsystem or pathway that their identifiers have in BiGG, VMH, KEGG or MetaCyc, so a group may be only a fragment of its pathway.

- H2O + Taurochenodeoxycholate ⇌ Taurine + Chenodiol in the cytosol. chenodeoxycholoyltaurine amidohydrolase (EC 3.5.1.24, 3.5.1.74), encoded by 1423804_._3_._peg_._3440 or 1423804_._3_._peg_._397.
- H2O + Taurocholate ⇌ Taurine + Cholate in the cytosol. Taurocholate amidohydrolase (EC 3.5.1.24), encoded by 1423804_._3_._peg_._3440 or 1423804_._3_._peg_._397.
- H2O + Glycocholate ⇌ Glycine + Cholate in the cytosol. Glycocholate amidohydrolase (EC 3.5.1.24), encoded by 1423804_._3_._peg_._3440 or 1423804_._3_._peg_._397.
- H2O + Glycochenodeoxycholate ⇌ Glycine + Chenodiol in the cytosol. Glycochenodeoxycholate amidohydrolase (EC 3.5.1.24), encoded by 1423804_._3_._peg_._3440 or 1423804_._3_._peg_._397.
- Propionyl-CoA + Choloyl-CoA ⇌ CoA + 3alpha,7alpha,12alpha-Trihydroxy-5beta-24-oxocholestanoyl-CoA in the cytosol. 3alpha,7alpha,12alpha-trihydroxy-5beta-cholanoyl-CoA:propanoyl-CoA C-acyltransferase (EC 2.3.1.176), encoded by 1423804_._3_._peg_._1746 or 1423804_._3_._peg_._3277 or 1423804_._3_._peg_._377.
- NAD + 3alpha,7alpha,12alpha,24-Tetrahydroxy-5beta-cholestanoyl-CoA ⇌ NADH + H+ + 3alpha,7alpha,12alpha-Trihydroxy-5beta-24-oxocholestanoyl-CoA in the cytosol. 3alpha,7alpha,12alpha,24-tetrahydroxy-5beta-cholestanoyl-CoA:NAD+ oxidoreductase (EC 1.1.1.35), encoded by 1423804_._3_._peg_._1332 or 1423804_._3_._peg_._2197 or 1423804_._3_._peg_._304 or 1423804_._3_._peg_._3654.
- NAD + 3alpha,7alpha,24-Trihydroxy-5beta-cholestanoyl-CoA ⇌ NADH + H+ + 3alpha,7alpha-Dihydroxy-5beta-24-oxocholestanoyl-CoA in the cytosol. 3alpha,7alpha,24-trihydroxy-5beta-cholestanoyl-CoA:NAD+ oxidoreductase (EC 1.1.1.35), encoded by 1423804_._3_._peg_._1332 or 1423804_._3_._peg_._2197 or 1423804_._3_._peg_._304 or 1423804_._3_._peg_._3654.
- Propionyl-CoA + Chenodeoxycholoyl-CoA ⇌ CoA + 3alpha,7alpha-Dihydroxy-5beta-24-oxocholestanoyl-CoA in the cytosol. Propanoyl-CoA:acetyl-CoA C-acyltransferase (EC 2.3.1.176), encoded by 1423804_._3_._peg_._1746 or 1423804_._3_._peg_._3277 or 1423804_._3_._peg_._377.

Genes: 1423804_._3_._peg_._3440, 1423804_._3_._peg_._397, 1423804_._3_._peg_._1746, 1423804_._3_._peg_._3277, 1423804_._3_._peg_._377, 1423804_._3_._peg_._1332, 1423804_._3_._peg_._2197, 1423804_._3_._peg_._304, 1423804_._3_._peg_._3654